P1_C6 (Mvgnu/glyclact): Amino acid metabolism: Valine, Leucine and Isoleucine biosynthesis
Organism: an organism or community that the file does not name
3 reactions and 2 genes.
The model file names no subsystems; reactions are grouped by the subsystem or pathway that their identifiers have in BiGG, VMH, KEGG or MetaCyc, so a group may be only a fragment of its pathway.

reaction | equation | compartment | EC | gene rule | PMID
ACLSb: Acetolactate synthase (step 2) | 2-(alpha-Hydroxyethyl)thiamine diphosphate + Pyruvate => (S)-2-Acetolactate + Thiamine diphosphate | cytosol | - | BHEGOBKO_02751 | -
KARI_1: Ketol-acid reductoisomerase | (S)-2-Aceto-2-hydroxybutanoate => (R)-3-Hydroxy-3-methyl-2-oxopentanoate | cytosol | - | BHEGOBKO_00950 | -
KARI_23dhmp_1: Ketol-acid reductoisomerase, (R)-2,3-Dihydroxy-3-methylpentanoate forming | (R)-3-Hydroxy-3-methyl-2-oxopentanoate + H+ + Nicotinamide adenine dinucleotide phosphate - reduced => (R)-2,3-Dihydroxy-3-methylpentanoate + Nicotinamide adenine dinucleotide phosphate | cytosol | - | BHEGOBKO_00950 | -